Model_Night (LucianaMartins26/DielModels): Exchange and demand reactions
Organism: Arabidopsis thaliana
25 reactions.

Boundary reactions, cytosol Night, leaves the system: Folate_c Night; Riboflavin_c Night; Biotin_c Night; Chlorophyll a_c Night; Ubiquinone_c Night; Thiamin_c Night; Nicotinamide_c Night; CoA_c Night.
Boundary reactions, cytosol Night, enters the system: CO2_c Night; Hydrogen sulfide_c Night; Sulfate_c Night; Orthophosphate_c Night.
Boundary reactions, cytosol Night, both ways: H2O_c Night; Oxygen_c Night; Nitrate_c Night; NH3_c Night.
Boundary reactions, cytosol Night, closed by default: L-Glutamate_c Night; L-Glutamine_c Night; L-Aspartate_c Night; L-Alanine_c Night; L-Serine_c Night; alpha-D-Glucose_c Night; Maltose_c Night; Sucrose_c Night.
Boundary reactions, plastid Night, closed by default: hv_p Night.